Transport, Outer Membrane Porin in an organism or community that the file does not name
Subsystem of SRR9206254.asm1 (Gibbons-Lab/2021_microbiome_course_data), a genome-scale metabolic model of an organism or community that the file does not name. It holds 99 reactions and 5 genes.
The model file names no subsystems; reactions are grouped by the subsystem or pathway that their identifiers have in BiGG, VMH, KEGG or MetaCyc, so a group may be only a fragment of its pathway.

1. 3AMP transport via diffusion (extracellular to periplasm)
   3 AMP [extracellular space] <=> 3 AMP [periplasm]

2. 3CMP transport via diffusion (extracellular to periplasm)
   3 CMP [extracellular space] <=> 3 CMP [periplasm]

3. 3GMP transport via diffusion (extracellular to periplasm)
   Guanosine 3 phosphate [extracellular space] <=> Guanosine 3 phosphate [periplasm]

4. 3UMP transport via diffusion (extracellular to periplasm)
   3 UMP [extracellular space] <=> 3 UMP [periplasm]

5. N-Acetyl-D-glucosamine transport via diffusion (extracellular to periplasm)
   N-Acetyl-D-glucosamine [extracellular space] <=> N-Acetyl-D-glucosamine [periplasm]

6. N-acetyl-D-mannosamine transport via diffusion (extracellular to periplasm)
   N-Acetyl-D-mannosamine [extracellular space] <=> N-Acetyl-D-mannosamine [periplasm]

7. N-acetylmuramate transport via diffusion (extracellular to periplasm)
   N-Acetylmuramate [extracellular space] => N-Acetylmuramate [periplasm]

8. Adenine transport via diffusion (extracellular to periplasm)
   Adenine [extracellular space] <=> Adenine [periplasm]

9. AEP transport via diffusion extracellular to periplasm
   2-Aminoethylphosphonate [extracellular space] <=> 2-Aminoethylphosphonate [periplasm]

10. Agmatine transport via diffusion (extracellular to periplasm)
   Agmatine [extracellular space] <=> Agmatine [periplasm]

11. L-alanine transport via diffusion (extracellular to periplasm)
   L-Alanine [extracellular space] <=> L-Alanine [periplasm]

12. Allose transport via diffusion (extracellular to periplasm)
   D-Allose [extracellular space] <=> D-Allose [periplasm]

13. Arbutin transport via diffusion (extracellular to periplasm)
   Arbutin [extracellular space] => Arbutin [periplasm]

14. L-asparagine transport via diffusion (extracellular to periplasm)
   L-Asparagine [extracellular space] <=> L-Asparagine [periplasm]

15. Beta-alanine transport via diffusion (extracellular to periplasm)
   Beta-Alanine [extracellular space] <=> Beta-Alanine [periplasm]

16. Butyrate transport via diffusion (extracellular to periplasm)
   Butyrate (n-C4:0) [extracellular space] <=> Butyrate (n-C4:0) [periplasm]

17. Cadmium (Cd+2) transport via diffusion (extracellular to periplasm)
   Cadmium [extracellular space] <=> Cadmium [periplasm]

18. Choline transport via diffusion (extracellular to periplasm)
   Choline [extracellular space] <=> Choline [periplasm]

19. Chitobiose transport via diffusion (extracellular to periplasm)
   N,N'-diacetylchitobiose [extracellular space] <=> N,N'-diacetylchitobiose [periplasm]

20. Citrate transport via diffusion (extracellular to periplasm)
   Citrate [extracellular space] <=> Citrate [periplasm]

21. Cellobiose transport transport via diffusion extracellular to periplasm
   Cellobiose [extracellular space] <=> Cellobiose [periplasm]

22. Chloramphenicol transport via diffusion (extracellular to periplasm)
   Chloramphenicol [extracellular space] <=> Chloramphenicol [periplasm]

23. CO2 transport via diffusion (extracellular to periplasm)
   CO2 [extracellular space] <=> CO2 [periplasm]
   Genes: none (spontaneous)

24. L-carnitine transport via diffusion (extracellular to periplasm)
   L-Carnitine [extracellular space] <=> L-Carnitine [periplasm]

25. Cyanide transport via diffusion (extracellular to periplasm)
   Hydrogen cyanide [extracellular space] <=> Hydrogen cyanide [periplasm]

26. DAMP transport via diffusion (extracellular to periplasm)
   DAMP [extracellular space] <=> DAMP [periplasm]

27. Decanoate transport via diffusion (extracellular to periplasm)
   Decanoate (n-C10:0) [extracellular space] <=> Decanoate (n-C10:0) [periplasm]

28. DCMP transport via diffusion (extracellular to periplasm)
   DCMP [extracellular space] <=> DCMP [periplasm]

29. DGMP transport via diffusion (extracellular to periplasm)
   DGMP [extracellular space] <=> DGMP [periplasm]

30. DIMP transport via diffusion (extracellular to periplasm)
   DIMP C10H12N4O7P [extracellular space] <=> DIMP C10H12N4O7P [periplasm]

31. Doxorubicin transport via diffusion (extracellular to periplasm)
   Doxorubicin [extracellular space] <=> Doxorubicin [periplasm]

32. D-serine transport via diffusion (extracellular to periplasm)
   D-Serine [extracellular space] <=> D-Serine [periplasm]

33. DTMP transport via diffusion (extracellular to periplasm)
   DTMP [extracellular space] <=> DTMP [periplasm]

34. DUMP transport via diffusion (extracellular to periplasm)
   DUMP [extracellular space] <=> DUMP [periplasm]

35. D-lactate transport via diffusion (extracellular to periplasm)
   D-Lactate [extracellular space] <=> D-Lactate [periplasm]

36. Iron (II) transport via diffusion (extracellular to periplasm)
   Fe2+ [extracellular space] <=> Fe2+ [periplasm]
   Genes: k141_905_38

37. L-fucose transport via diffusion (extracellular to periplasm)
   L-Fucose [extracellular space] <=> L-Fucose [periplasm]

38. Fusidic acid transport via diffusion (extracellular to periplasm)
   Fusidic acid [extracellular space] <=> Fusidic acid [periplasm]

39. Glycero-3-phosphocholine transport via diffusion (extracellular to periplasm)
   Sn-Glycero-3-phosphocholine [extracellular space] <=> Sn-Glycero-3-phosphocholine [periplasm]

40. Glycero-3-phosphoethanolamine transport via diffusion (extracellular to periplasm)
   Sn-Glycero-3-phosphoethanolamine [extracellular space] <=> Sn-Glycero-3-phosphoethanolamine [periplasm]

41. Glycero-3-phospho-1-inositol transport via diffusion (extracellular to periplasm)
   Sn-Glycero-3-phospho-1-inositol [extracellular space] <=> Sn-Glycero-3-phospho-1-inositol [periplasm]

42. Glycerophosphserine transport via diffusion (extracellular to periplasm)
   Glycerophosphoserine [extracellular space] <=> Glycerophosphoserine [periplasm]

43. Beta D-galactose transport via diffusion (extracellular to periplasm)
   Beta D-Galactose [extracellular space] <=> Beta D-Galactose [periplasm]

44. D-galactarte transport via diffusion (extracellular to periplasm)
   D-Galactarate [extracellular space] <=> D-Galactarate [periplasm]

45. D-glucosamine transport via diffusion (extracellular to periplasm)
   D-Glucosamine [extracellular space] <=> D-Glucosamine [periplasm]

46. D-glucuronat transport via diffusion (extracellular to periplasm)
   D-Glucuronate [extracellular space] <=> D-Glucuronate [periplasm]

47. L-glutamine transport via diffusion (extracellular to periplasm)
   L-Glutamine [extracellular space] <=> L-Glutamine [periplasm]

48. L-glutamate transport via diffusion (extracellular to periplasm)
   L-Glutamate [extracellular space] <=> L-Glutamate [periplasm]

49. Glycerol-2-phosphate transport via diffusion (extracellular to periplasm)
   Glycerol 2-phosphate [extracellular space] <=> Glycerol 2-phosphate [periplasm]

50. Glycolate transport via diffusion (extracellular to periplasm)
   Glycolate [extracellular space] <=> Glycolate [periplasm]

51. Hydrogen peroxide transport via diffusion (external)
   Hydrogen peroxide [extracellular space] <=> Hydrogen peroxide [periplasm]
   Genes: none (spontaneous)

52. H2O transport via diffusion (extracellular to periplasm)
   H2O [extracellular space] <=> H2O [periplasm]
   Genes: none (spontaneous)

53. H2s transport via diffusion (extracellular to periplasm)
   Hydrogen sulfide [extracellular space] <=> Hydrogen sulfide [periplasm]

54. Hydrogen transport via diffusion (extracellular to periplasm)
   Hydrogen [extracellular space] <=> Hydrogen [periplasm]
   Genes: k141_733_35 and k141_733_37

55. L-histidine transport via diffusion (extracellular to periplasm)
   L-Histidine [extracellular space] <=> L-Histidine [periplasm]

56. Hexanoate transport via diffusion (extracellular to periplasm)
   Hexanoate (n-C6:0) [extracellular space] <=> Hexanoate (n-C6:0) [periplasm]

57. Indole transport via diffusion (extracellular to periplasm)
   Indole [extracellular space] <=> Indole [periplasm]

58. L-alanyl-L-glutamate transport via diffusion (extracellular to periplasm)
   L-alanine-L-glutamate [extracellular space] <=> L-alanine-L-glutamate [periplasm]

59. L-Lyxose transport via diffusion (extracellular to periplasm)
   L-Lyxose [extracellular space] <=> L-Lyxose [periplasm]

60. L-lactate transport via diffusion (extracellular to periplasm)
   L-Lactate [extracellular space] <=> L-Lactate [periplasm]

61. 2-O-alpha-mannosyl-D-glycerate transport via diffusion (extracellular to periplasm)
   2(alpha-D-Mannosyl)-D-glycerate [extracellular space] <=> 2(alpha-D-Mannosyl)-D-glycerate [periplasm]

62. D-mannose transport via diffusion (extracellular to periplasm)
   D-Mannose [extracellular space] <=> D-Mannose [periplasm]

63. Methanol transport via diffusion (extracellular to periplasm)
   Methanol [extracellular space] <=> Methanol [periplasm]
   Genes: none (spontaneous)

64. D-methionine transport via diffusion (extracellular to periplasm)
   D-Methionine [extracellular space] <=> D-Methionine [periplasm]

65. Magnesium (Mg+2) transport via diffusion (extracellular to periplasm)
   Magnesium [extracellular space] <=> Magnesium [periplasm]
   Genes: k141_240_21

66. Mannitol transport via diffusion (extracellular to periplasm)
   D-Mannitol [extracellular space] <=> D-Mannitol [periplasm]

67. Ammonia transport via diffusion (extracellular to periplasm)
   Ammonium [extracellular space] <=> Ammonium [periplasm]
   Genes: none (spontaneous)

68. Nitrite transport via diffusion (extracellular to periplasm)
   Nitrite [extracellular space] <=> Nitrite [periplasm]

69. Nitrate transport via diffusion (extracellular to periplasm)
   Nitrate [extracellular space] <=> Nitrate [periplasm]

70. Oxygen transport via diffusion (extracellular to periplasm)
   O2 [extracellular space] <=> O2 [periplasm]
   Genes: none (spontaneous)

71. Octanoate transport via diffusion (extracellular to periplasm)
   Octanoate (n-C8:0) [extracellular space] <=> Octanoate (n-C8:0) [periplasm]

72. Ornithine transport via diffusion (extracellular to periplasm)
   Ornithine [extracellular space] <=> Ornithine [periplasm]

73. Phenethylacetaldehyde transport via diffusion (extracellular to periplasm)
   Phenylacetaldehyde [extracellular space] <=> Phenylacetaldehyde [periplasm]

74. Phenethylamine transport via diffusion (extracellular to periplasm)
   Phenethylamine [extracellular space] <=> Phenethylamine [periplasm]

75. L-phenylalanine transport via diffusion (extracellular to periplasm)
   L-Phenylalanine [extracellular space] <=> L-Phenylalanine [periplasm]

76. L-Prolinylglycine transport via diffusion (extracellular to periplasm)
   L-Prolinylglycine [extracellular space] <=> L-Prolinylglycine [periplasm]

77. L-proline transport via diffusion (extracellular to periplasm)
   L-Proline [extracellular space] <=> L-Proline [periplasm]

78. Phospho-L-serine transport via diffusion (extracellular to periplasm)
   O-Phospho-L-serine [extracellular space] <=> O-Phospho-L-serine [periplasm]

79. Ribose 5-phosphate transport via diffusion (extracellular to periplasm)
   Alpha-D-Ribose 5-phosphate [extracellular space] <=> Alpha-D-Ribose 5-phosphate [periplasm]

80. Raffinose transport transport via diffusion extracellular to periplasm
   Raffinose [extracellular space] <=> Raffinose [periplasm]

81. Selenate transport via diffusion (extracellular to periplasm)
   Selenate [extracellular space] <=> Selenate [periplasm]

82. Selenite transport via diffusion (extracellular to periplasm)
   Selenite [extracellular space] <=> Selenite [periplasm]

83. Sulfite transport via diffusion (extracellular to periplasm)
   Sulfite [extracellular space] <=> Sulfite [periplasm]

84. Sulfate transport via diffusion (extracellular to periplasm)
   Sulfate [extracellular space] <=> Sulfate [periplasm]
   Genes: k141_483_134

85. Spermidine transport via diffusion (extracellular to periplasm)
   Spermidine [extracellular space] <=> Spermidine [periplasm]

86. Sucrose transport transport via diffusion (extracellular to periplasm)
   Sucrose [extracellular space] <=> Sucrose [periplasm]

87. Thiocyanate transport via diffusion (extracellular to periplasm)
   Thiocyanate [extracellular space] <=> Thiocyanate [periplasm]

88. Tetrathionate transport via diffusion extracellular to periplasm
   Tetrathionate [extracellular space] <=> Tetrathionate [periplasm]

89. Phospho-L-threonine transport via diffusion (extracellular to periplasm)
   L-Threonine O-3-phosphate [extracellular space] <=> L-Threonine O-3-phosphate [periplasm]

90. Trehalose transport via diffusion (extracellular to periplasm)
   Trehalose [extracellular space] <=> Trehalose [periplasm]

91. L-tryptophan transport via diffusion (extracellular to periplasm)
   L-Tryptophan [extracellular space] <=> L-Tryptophan [periplasm]

92. Tetracycline transport via diffusion (extracellular to periplasm)
   Tetracycline [extracellular space] <=> Tetracycline [periplasm]

93. L-tyrosine transport via diffusion (extracellular to periplasm)
   L-Tyrosine [extracellular space] <=> L-Tyrosine [periplasm]

94. UDPglucose transport via diffusion (extracellular to periplasm)
   UDPglucose [extracellular space] <=> UDPglucose [periplasm]

95. Uric acid transport
   Urate [extracellular space] <=> Urate [periplasm]

96. Uracil transport via diffusion (extracellular to periplasm)
   Uracil [extracellular space] <=> Uracil [periplasm]

97. Xanthine transport via diffusion (extracellular to periplasm)
   Xanthine [extracellular space] <=> Xanthine [periplasm]

98. XMP transport via diffusion (extracellular to periplasm)
   Xanthosine 5'-phosphate [extracellular space] <=> Xanthosine 5'-phosphate [periplasm]

99. D-xylose transport via diffusion (extracellular to periplasm)
   D-Xylose [extracellular space] <=> D-Xylose [periplasm]